One subsystem of Path2Models BMID000000142030, a genome-scale metabolic model of Prochlorococcus marinus (strain MIT 9515): 4 reactions and 2 genes.
The model assigns no subsystems; reactions are grouped by the KEGG pathway of their KEGG reaction, so a group may be only a fragment of its pathway. Arrows are two-way because the pipeline did not curate directions.

reaction | equation | compartment | EC | gene rule | PMID
L-Phenylalanine:2-oxoglutarate aminotransferase | 2-oxoglutarate + L-phenylalanine <-> keto-phenylpyruvate + L-glutamate | intracellular | 2.6.1.1, 2.6.1.24, 2.6.1.42, 2.6.1.5, 2.6.1.57, 2.6.1.58, 2.6.1.60, 2.6.1.7, 2.6.1.9 | P9515_RS01050 [P9515_02151] or P9515_RS03705 [P9515_07471] | -
L-phenylalanine:NAD+ oxidoreductase (deaminating) | H2O + NAD(+) + L-phenylalanine <-> H(+) + NADH(2-) + NH4(+) + keto-phenylpyruvate | intracellular | 1.4.1.20, 1.4.1.9 | P9515_RS01050 [P9515_02151] or P9515_RS03705 [P9515_07471] | -
L-Phenylalanine:oxygen oxidoreductase (deaminating) | H2O + dioxygen + L-phenylalanine <-> NH4(+) + keto-phenylpyruvate + hydrogen peroxide | intracellular | 1.4.3.2 | P9515_RS01050 [P9515_02151] or P9515_RS03705 [P9515_07471] | -
L-phenylalanine:pyruvate aminotransferase | pyruvate + L-phenylalanine <-> keto-phenylpyruvate + L-alanine zwitterion | intracellular | 2.6.1.58 | P9515_RS01050 [P9515_02151] or P9515_RS03705 [P9515_07471] | -

Subsystem: Phenylalanine metabolism